EMBL GEMs Escherichia coli str K 12 substr MG1655: Reactions with no subsystem
Organism: Escherichia coli str K 12 substr MG1655
14 reactions and 16 genes.

1. Acetaldehyde:ferredoxin oxidoreductase
   Acetaldehyde + H2O + Ferredoxin (oxidized form 4:2) → Acetate + 3 H+ + Ferredoxin (reduced form 4:2)  (cytosol)
   Genes: NP_416188.1

2. Flavodoxin reductase (NADPH), EC 1.19.1.1, 1.19.1.
   H+ + NADPH + Flavodoxin (oxidized) - obsolete → NADP+ + Flavodoxin (reduced) - obsolete  (cytosol)
   Genes: (NP_415210.1 and NP_418359.1) or (NP_417371.1 and NP_418359.1) or (NP_417374.1 and NP_417988.1) or (NP_417988.1 and NP_418628.4)

3. Glutaredoxin reductase, EC 1.8.4.2
   Glutaredoxin (oxidized) + 2 Reduced glutathione → Glutaredoxin (reduced) + Oxidized glutathione  (cytosol)
   Genes: NP_415370.1 or NP_415582.1 or NP_416171.1 or NP_418067.1

4. SCYSSL
   2 Reduced glutathione + S-Sulfo-L-cysteine ⇌ L-Cysteine + Oxidized glutathione + H+ + Sulfite  (cytosol)

5. Biomass reaction
   0.000215957 10-Formyltetrahydrofolate + 0.497466 L-Alanine + 0.000215957 S-Adenosyl-L-methionine + 0.286451 L-Arginine + 0.233442 L-Asparagine + 0.233442 L-Aspartate + 52.4155 ATP + 0.00504062 Calcium + 0.00504062 Chloride + 0.000557809 CoA + 9.68419e-05 Co2+ + 0.129292 CTP + 0.000686609 Cu2+ + 0.0886878 L-Cysteine + 0.0253397 DATP + 0.0261638 DCTP + 0.0261638 DGTP + 0.0253397 DTTP + 0.000215957 FAD + 0.00650293 Fe2+ + 0.00756142 Fe3+ + 0.254849 L-Glutamine + 0.254849 L-Glutamate + 0.59329 Glycine + 0.208303 GTP + 47.0666 H2O + 0.0917461 L-Histidine + 0.281354 L-Isoleucine + 0.189029 Potassium + 0.436303 L-Leucine + 0.332324 L-Lysine + 0.148832 L-Methionine + 0.00840103 Magnesium + 0.000215957 5,10-Methylenetetrahydrofolate + 0.000669178 Mn2+ + 9.68419e-05 Menaquinol 8 + 0.00177318 NAD+ + 0.000432883 NADP+ + 0.179414 L-Phenylalanine + 0.214074 L-Proline + 0.000215957 Pyridoxal 5'-phosphate + 0.000215957 Riboflavin + 0.208977 L-Serine + 0.004201 Sulfate + 0.000215957 5,6,7,8-Tetrahydrofolate + 0.000215957 Thiamine diphosphate + 0.245675 L-Threonine + 0.0550478 L-Tryptophan + 0.133541 L-Tyrosine + 0.0968419 Undecaprenyl-diphospho-N-acetylmuramoyl-(N-acetylglucosamine)-L-ala-D-glu-meso-2,6-diaminopimeloyl-D-ala-D-ala + 0.139553 UTP + 0.409798 L-Valine + 0.000330231 Zinc → 52.2462 ADP + 52.2462 H+ + 52.242 Phosphate + 0.749462 Diphosphate  (cytosol)

6. Acetohydroxy acid isomeroreductase, EC 1.1.1.86
   (S)-2-Acetolactate + H+ + NADPH → (R)-2,3-Dihydroxy-3-methylbutanoate + NADP+  (cytosol)
   Genes: NP_418222.1

7. 3-ketoacyl-CoA thiolase, EC 2.3.1.9
   3-Oxohexanoyl-CoA + CoA → Acetyl-CoA + Butanoyl-CoA  (cytosol)
   Genes: NP_416844.1 or YP_026272.1

8. 3-ketoacyl-CoA thiolase, EC 2.3.1.9
   3-Oxooctanoyl-CoA + CoA → Acetyl-CoA + Hexanoyl-CoA (n-C6:0CoA)  (cytosol)
   Genes: NP_416844.1 or YP_026272.1

9. 3-ketoacyl-CoA thiolase, EC 2.3.1.9
   3-Oxodecanoyl-CoA + CoA → Acetyl-CoA + Octanoyl-CoA (n-C8:0CoA)  (cytosol)
   Genes: NP_416844.1 or YP_026272.1

10. 3-ketoacyl-CoA thiolase, EC 2.3.1.9
   3-Oxododecanoyl-CoA + CoA → Acetyl-CoA + Decanoyl-CoA (n-C10:0CoA)  (cytosol)
   Genes: NP_416844.1 or YP_026272.1

11. 3-ketoacyl-CoA thiolase, EC 2.3.1.9
   3-Oxotetradecanoyl-CoA + CoA → Acetyl-CoA + Dodecanoyl-CoA (n-C12:0CoA)  (cytosol)
   Genes: NP_416844.1 or YP_026272.1

12. 3-ketoacyl-CoA thiolase, EC 2.3.1.9
   3-Oxohexadecanoyl-CoA + CoA → Acetyl-CoA + Tetradecanoyl-CoA (n-C14:0CoA)  (cytosol)
   Genes: NP_416844.1 or YP_026272.1

13. Phosphonate hydrogenase (periplasm)
   H2O + Phosphonate → H2 + Phosphate  (periplasm)
   Genes: NP_414917.2

14. Xylose isomerase, EC 5.3.1.5
   D-Fructose → D-Glucose  (cytosol)
   Genes: NP_418022.1

Genes: NP_416188.1, NP_415210.1, NP_418359.1, NP_417371.1, NP_417374.1, NP_417988.1, NP_418628.4, NP_415370.1, NP_415582.1, NP_416171.1, NP_418067.1, NP_418222.1, NP_416844.1, YP_026272.1, NP_414917.2, NP_418022.1